Model Exported from COBRA Toolbox (emilpaulitz/PCM): MetaCyc:L-arginine biosynthesis II (acetyl cycle)
Organism: an organism or community that the file does not name
19 reactions and 12 genes.

- H2O, water + 2 Adenosine 5-triphosphate + Glutamine + Bicarbonate + 3.20594 prot_G00204 + 1.25706 prot_G00699 => 2 Adenosine 5-diphosphate + Orthophosphate + Glutamate + 2 H+, proton + Carbamoyl phosphate in the chloroplast. CBP synthase (EC 6.3.5.5), encoded by ATws_4_1G36770 and ATws_4_3G36590. Rhea 18633, 18634; KEGG R00575; MetaNetX MNXR96485.
- Adenosine 5-diphosphate + N-Acetyl-L-glutamate 5-phosphate + 0.04492 prot_G00889 => Adenosine 5-triphosphate + H+, proton + N-Acetyl-L-glutamate in the chloroplast. ATP:N-acetyl-L-glutamate 5-phosphotransferase (reversible) (EC 2.7.2.8), encoded by ATws_4_3G52680. Rhea 14629, 14630; KEGG R02649; MetaNetX MNXR95256.
- Adenosine 5-triphosphate + Glutamate + Ammonia + 1.55063 prot_G01458 => Adenosine 5-diphosphate + Orthophosphate + Glutamine + H+, proton in the chloroplast. Gln synthetase (EC 6.3.1.2), encoded by ATws_4_5G35650. Rhea 16169, 16170; KEGG R00253; MetaNetX MNXR100024.
- [FA0705] CoA 2:0 [Acetyl coenzyme A] + Glutamate + H+, proton + 23.9241 prot_Q84JF4 => N-Acetyl-L-glutamate + Coenzyme A in the chloroplast. acetyl-CoA:L-glutamate N-acetyltransferase (EC 2.3.1.1), encoded by At2g22910. Rhea 24292, 24293; KEGG R00259; MetaNetX MNXR190531.
- N-Acetyl-L-glutamate + Coenzyme A + 23.9241 prot_Q84JF4 => [FA0705] CoA 2:0 [Acetyl coenzyme A] + Glutamate + H+, proton in the chloroplast. acetyl-CoA:L-glutamate N-acetyltransferase (reversible) (EC 2.3.1.1), encoded by At2g22910. Rhea 24292, 24293; KEGG R00259; MetaNetX MNXR190531.
- [FA0705] CoA 2:0 [Acetyl coenzyme A] + Glutamate + H+, proton + 17.3483 prot_Q9ZUR7 => N-Acetyl-L-glutamate + Coenzyme A in the chloroplast. acetyl-CoA:L-glutamate N-acetyltransferase (EC 2.3.1.1), encoded by At2g37500. Rhea 24292, 24293; KEGG R00259; MetaNetX MNXR190531.
- N-Acetyl-L-glutamate + Coenzyme A + 17.3483 prot_Q9ZUR7 => [FA0705] CoA 2:0 [Acetyl coenzyme A] + Glutamate + H+, proton in the chloroplast. acetyl-CoA:L-glutamate N-acetyltransferase (reversible) (EC 2.3.1.1), encoded by At2g37500. Rhea 24292, 24293; KEGG R00259; MetaNetX MNXR190531.
- [FA0705] CoA 2:0 [Acetyl coenzyme A] + Glutamate + H+, proton + 24.0011 prot_B5X4Z4 => N-Acetyl-L-glutamate + Coenzyme A in the chloroplast. acetyl-CoA:L-glutamate N-acetyltransferase (EC 2.3.1.1), encoded by At4g37670. Rhea 24292, 24293; KEGG R00259; MetaNetX MNXR190531.
- N-Acetyl-L-glutamate + Coenzyme A + 24.0011 prot_B5X4Z4 => [FA0705] CoA 2:0 [Acetyl coenzyme A] + Glutamate + H+, proton in the chloroplast. acetyl-CoA:L-glutamate N-acetyltransferase (reversible) (EC 2.3.1.1), encoded by At4g37670. Rhea 24292, 24293; KEGG R00259; MetaNetX MNXR190531.
- Glutamate + N-Acetyl-L-glutamate 5-semialdehyde + 7.2672 prot_G00061 => alpha-Ketoglutarate, 2-Oxoglutarate + H+, proton + N-Acetylornithine in the chloroplast. N2-Acetyl-L-ornithine:2-oxoglutarate aminotransferase (reversible) (EC 2.6.1.11), encoded by ATws_4_1G73030. Rhea 18049, 18050; KEGG R02283; MetaNetX MNXR95388.
- alpha-Ketoglutarate, 2-Oxoglutarate + H+, proton + N-Acetylornithine + 7.2672 prot_G00061 => Glutamate + N-Acetyl-L-glutamate 5-semialdehyde in the chloroplast. N2-Acetyl-L-ornithine:2-oxoglutarate aminotransferase (EC 2.6.1.11), encoded by ATws_4_1G73030. Rhea 18049, 18050; KEGG R02283; MetaNetX MNXR95388.
- Nicotinamide adenine dinucleotide phosphate + Orthophosphate + H+, proton + N-Acetyl-L-glutamate 5-semialdehyde + 6.93603 prot_G00472 => Nicotinamide adenine dinucleotide phosphate - reduced + N-Acetyl-L-glutamate 5-phosphate in the chloroplast. N-acetyl-L-glutamate-5-semialdehyde:NADP+ 5-oxidoreductase (phosphrylating) (EC 1.2.1.38), encoded by ATws_4_2G19800. Rhea 21588, 21589; KEGG R03443; MetaNetX MNXR95530.
- Nicotinamide adenine dinucleotide phosphate - reduced + N-Acetyl-L-glutamate 5-phosphate + 6.93603 prot_G00472 => Nicotinamide adenine dinucleotide phosphate + Orthophosphate + H+, proton + N-Acetyl-L-glutamate 5-semialdehyde in the chloroplast. N-acetyl-L-glutamate-5-semialdehyde:NADP+ 5-oxidoreductase (phosphrylating) (reversible) (EC 1.2.1.38), encoded by ATws_4_2G19800. Rhea 21588, 21589; KEGG R03443; MetaNetX MNXR95530.
- L-Arginine + 2 H+, proton + Fumarate + 0.00456731 prot_G01353 => N-(L-Arginino)succinate in the chloroplast. 2-(Nomega-L-arginino)succinate arginine-lyase (fumarate-forming) (reversible) (EC 4.3.2.1), encoded by ATws_4_5G19130. Rhea 24020, 24021; KEGG R01086; MetaNetX MNXR138059.
- N-(L-Arginino)succinate + 0.00456731 prot_G01353 => L-Arginine + 2 H+, proton + Fumarate in the chloroplast. 2-(Nomega-L-arginino)succinate arginine-lyase (fumarate-forming) (EC 4.3.2.1), encoded by ATws_4_5G19130. Rhea 24020, 24021; KEGG R01086; MetaNetX MNXR138059.
- Adenosine 5-triphosphate + H+, proton + N-Acetyl-L-glutamate + 0.04492 prot_G00889 => Adenosine 5-diphosphate + N-Acetyl-L-glutamate 5-phosphate in the chloroplast. ATP:N-acetyl-L-glutamate 5-phosphotransferase (EC 2.7.2.8), encoded by ATws_4_3G52680. Rhea 14629, 14630; KEGG R02649; MetaNetX MNXR95256.
- Adenosine 5-triphosphate + Aspartate + L-Citrulline + 0.723346 prot_G01098 => Adenosine 5-monophosphate + Diphosphate, Pyrophosphate + N-(L-Arginino)succinate in the chloroplast. L-Citrulline:L-aspartate ligase (AMP-forming) (EC 6.3.4.5), encoded by ATws_4_4G32010. Rhea 10932, 10933; KEGG R01954; MetaNetX MNXR138060.
- L-Ornithine + Carbamoyl phosphate + 0.0126741 prot_G00352 => Orthophosphate + L-Citrulline in the chloroplast. Carbamoyl-phosphate:L-ornithine carbamoyltransferase (EC 2.1.3.3), encoded by ATws_4_1G68000. Rhea 19513, 19514; KEGG R01398; MetaNetX MNXR102137.
- Orthophosphate + L-Citrulline + 0.105617 prot_G00352 => L-Ornithine + Carbamoyl phosphate in the chloroplast. Carbamoyl-phosphate:L-ornithine carbamoyltransferase (reversible) (EC 2.1.3.3), encoded by ATws_4_1G68000. Rhea 19513, 19514; KEGG R01398; MetaNetX MNXR102137.

Genes: ATws_4_1G36770, ATws_4_3G36590, ATws_4_5G35650, At2g22910, At2g37500, At4g37670, ATws_4_5G19130, ATws_4_1G68000, ATws_4_4G32010, ATws_4_1G73030, ATws_4_3G52680, ATws_4_2G19800